Propanoate metabolism in Staphylococcus aureus VH221
Subsystem of AGORA2 Staphylococcus aureus VH221, a genome-scale metabolic model of Staphylococcus aureus VH221, version 2.01. It holds 5 reactions and 7 genes.

1. Acetoacetyl Coenzyme A:Acetate Coa-Transferase (AACOAT), EC 6.2.1.16
   Acetoacetate + ATP + CoA -> Acetoacetyl-CoA + AMP + Diphosphate  (cytosol)
   Genes: (G351_RS0104170 or G351_RS0103910 or G351_RS0110795) and unknown gene

2. 2-Oxobutanoate formate lyase (OBTFL), EC 2.3.1.54
   2-Oxobutanoate + CoA -> Formate + Propanoyl-CoA  (cytosol)
   Genes: G351_RS0104115

3. Phosphate acetyltransferase (PTA2), EC 2.3.1.8
   phosphate + Propanoyl-CoA -> CoA + Propanoyl phosphate  (cytosol)
   Genes: G351_RS0110730

4. Propionate kinase (PPAKr), EC 2.7.2.1
   ADP + Propanoyl phosphate <-> ATP + Propionate  (cytosol)
   Genes: G351_RS0100390

5. Acetate Coenzyme A Ligase (ADP-Forming) (ACCOAL), EC 6.2.1.13
   ATP + CoA + Propionate -> ADP + phosphate + Propanoyl-CoA  (cytosol)
   Genes: unknown gene and G351_RS0100265

Genes: G351_RS0104170, G351_RS0103910, G351_RS0110795, G351_RS0100265, G351_RS0104115, G351_RS0100390, G351_RS0110730